# Citrate cycle (TCA cycle) - Haemophilus influenzae Hi375
KEGG pathway hih00020
Organism: Haemophilus influenzae Hi375 (Prokaryotes > Bacteria > other Gammaproteobacteria > Haemophilus)
The steps and any description are KEGG's general ones. This genome's genes are matched to them by orthology.
Class: Metabolism > Carbohydrate metabolism

## Citrate cycle, second carbon oxidation, 2-oxoglutarate => oxaloacetate (module M00011, complete in this genome)
Step 1: 2-Oxoglutarate + Enzyme N6-(lipoyl)lysine => [Dihydrolipoyllysine-residue succinyltransferase] S-succinyldihydrolipoyllysine. 2-Oxoglutarate + Thiamin diphosphate <=> 3-Carboxy-1-hydroxypropyl-ThPP + CO2 (R00621, EC 1.2.4.2). Catalysed by 2-oxoglutarate dehydrogenase E1 component: NF38_05920. Then: 3-Carboxy-1-hydroxypropyl-ThPP + Enzyme N6-(lipoyl)lysine <=> [Dihydrolipoyllysine-residue succinyltransferase] S-succinyldihydrolipoyllysine + Thiamin diphosphate (R03316, EC 1.2.4.2). Catalysed by 2-oxoglutarate dehydrogenase E1 component: NF38_05920. Alternatively: 2-Oxoglutarate + Enzyme N6-(lipoyl)lysine <=> [Dihydrolipoyllysine-residue succinyltransferase] S-succinyldihydrolipoyllysine + CO2 (R01700, EC 1.2.4.2). Catalysed by 2-oxoglutarate dehydrogenase E1 component: NF38_05920.
Step 2: [Dihydrolipoyllysine-residue succinyltransferase] S-succinyldihydrolipoyllysine <=> Succinyl-CoA + Enzyme N6-(dihydrolipoyl)lysine. Succinyl-CoA + Enzyme N6-(dihydrolipoyl)lysine <=> CoA + [Dihydrolipoyllysine-residue succinyltransferase] S-succinyldihydrolipoyllysine (R02570, EC 2.3.1.61). Catalysed by 2-oxoglutarate dehydrogenase E2 component (dihydrolipoamide succinyltransferase): NF38_05925.
Step 3: Enzyme N6-(dihydrolipoyl)lysine <=> Enzyme N6-(lipoyl)lysine. Enzyme N6-(dihydrolipoyl)lysine + NAD+ <=> Enzyme N6-(lipoyl)lysine + NADH + H+ (R07618, EC 1.8.1.4). Catalysed by dihydrolipoyl dehydrogenase: NF38_06055.
Step 4: Succinyl-CoA <=> Succinate. ATP + Succinate + CoA <=> ADP + Orthophosphate + Succinyl-CoA (R00405, EC 6.2.1.5). Catalysed by succinyl-CoA synthetase alpha subunit: NF38_08160; succinyl-CoA synthetase beta subunit: sucC (NF38_08165).
Step 5: Succinate <=> Fumarate. Quinone + Succinate <=> Hydroquinone + Fumarate (R02164, EC 1.3.5.1). Catalysed by succinate dehydrogenase flavoprotein subunit: NF38_00765; succinate dehydrogenase iron-sulfur subunit: NF38_00770; succinate dehydrogenase subunit C: NF38_00775; succinate dehydrogenase subunit D: NF38_00780.
Step 6: Fumarate <=> (S)-Malate. (S)-Malate <=> Fumarate + H2O (R01082, EC 4.2.1.2). Catalysed by fumarate hydratase, class II: fumC (NF38_06820).
Step 7: (S)-Malate <=> Oxaloacetate. (S)-Malate + NAD+ <=> Oxaloacetate + NADH + H+ (R00342, EC 1.1.1.37). Catalysed by malate dehydrogenase: NF38_08095.

## Pyruvate oxidation, pyruvate => acetyl-CoA (module M00307, complete in this genome)
Step 1: Pyruvate + Thiamin diphosphate => 2-(alpha-Hydroxyethyl)thiamine diphosphate. Pyruvate + Thiamin diphosphate <=> 2-(alpha-Hydroxyethyl)thiamine diphosphate + CO2 (R00014, EC 1.2.4.1). Catalysed by pyruvate dehydrogenase E1 component: aceE (NF38_06065).
Step 2: 2-(alpha-Hydroxyethyl)thiamine diphosphate + Enzyme N6-(lipoyl)lysine <=> [Dihydrolipoyllysine-residue acetyltransferase] S-acetyldihydrolipoyllysine + Thiamin diphosphate (R03270, EC 1.2.4.1). Catalysed by pyruvate dehydrogenase E1 component: aceE.
Step 3: [Dihydrolipoyllysine-residue acetyltransferase] S-acetyldihydrolipoyllysine <=> Acetyl-CoA + Enzyme N6-(dihydrolipoyl)lysine. Acetyl-CoA + Enzyme N6-(dihydrolipoyl)lysine <=> CoA + [Dihydrolipoyllysine-residue acetyltransferase] S-acetyldihydrolipoyllysine (R02569, EC 2.3.1.12). Catalysed by pyruvate dehydrogenase E2 component (dihydrolipoyllysine-residue acetyltransferase): NF38_06060.
Alternative to steps 1-3: Pyruvate => Acetyl-CoA. Pyruvate + CoA + NAD+ <=> Acetyl-CoA + CO2 + NADH + H+ (R00209, EC 1.2.1.104). Catalysed by pyruvate dehydrogenase E1 component: aceE; dihydrolipoyl dehydrogenase: NF38_06055; pyruvate dehydrogenase E2 component (dihydrolipoyllysine-residue acetyltransferase): NF38_06060.
Step 4: Enzyme N6-(dihydrolipoyl)lysine <=> Enzyme N6-(lipoyl)lysine. Reaction R07618 (NF38_06055), as in step 3 of module M00011.

## Further reactions
Oxaloacetate => Phosphoenolpyruvate. ATP + Oxaloacetate <=> ADP + Phosphoenolpyruvate + CO2 (R00341, EC 4.1.1.49). Catalysed by phosphoenolpyruvate carboxykinase (ATP): NF38_00895.

## Modules complete in this genome
Citrate cycle, second carbon oxidation, 2-oxoglutarate => oxaloacetate (M00011)
Gluconeogenesis, oxaloacetate => fructose-6P (M00003)
Pyruvate oxidation, pyruvate => acetyl-CoA (M00307)
